Valine, leucine and isoleucine biosynthesis - Corynebacterium pseudotuberculosis 48252
KEGG pathway cpse00290
Organism: Corynebacterium pseudotuberculosis 48252 (Prokaryotes > Bacteria > Actinomycetota > Corynebacterium)
The steps and any description are KEGG's general ones. This genome's genes are matched to them by orthology.
Class: Metabolism > Amino acid metabolism

[Valine/isoleucine biosynthesis, pyruvate => valine / 2-oxobutanoate => isoleucine (module M00019, complete in this genome)]
1. Pyruvate => (S)-2-Acetolactate. (S)-2-Acetolactate + CO2 <=> 2 Pyruvate (R00226, EC 2.2.1.6). Catalysed by acetolactate synthase I/II/III large subunit: CPTA_01452; acetolactate synthase I/III small subunit: CPTA_01454.
2. (S)-2-Acetolactate <=> 3-Hydroxy-3-methyl-2-oxobutanoic acid (R05071, EC 1.1.1.86). Catalysed by ketol-acid reductoisomerase: CPTA_01455.
3. 3-Hydroxy-3-methyl-2-oxobutanoic acid <=> (R)-2,3-Dihydroxy-3-methylbutanoate. (R)-2,3-Dihydroxy-3-methylbutanoate + NADP+ <=> 3-Hydroxy-3-methyl-2-oxobutanoic acid + NADPH + H+ (R04440, EC 1.1.1.86). Catalysed by ketol-acid reductoisomerase: CPTA_01455.
Alternative to steps 2-3: (S)-2-Acetolactate => (R)-2,3-Dihydroxy-3-methylbutanoate. (R)-2,3-Dihydroxy-3-methylbutanoate + NADP+ <=> (S)-2-Acetolactate + NADPH + H+ (R04439, EC 1.1.1.86). Catalysed by ketol-acid reductoisomerase: CPTA_01455.
4. (R)-2,3-Dihydroxy-3-methylbutanoate => 3-Methyl-2-oxobutanoic acid. (R)-2,3-Dihydroxy-3-methylbutanoate <=> 3-Methyl-2-oxobutanoic acid + H2O (R04441, EC 4.2.1.9). Catalysed by dihydroxy-acid dehydratase: CPTA_01448.
5. 3-Methyl-2-oxobutanoic acid => L-Valine. L-Valine + 2-Oxoglutarate <=> 3-Methyl-2-oxobutanoic acid + L-Glutamate (R01214, EC 2.6.1.42). Catalysed by branched-chain amino acid aminotransferase: CPTA_02019.
6. New starting compound: 2-Oxobutanoate => (S)-2-Aceto-2-hydroxybutanoate. Pyruvate + 2-Oxobutanoate <=> (S)-2-Aceto-2-hydroxybutanoate + CO2 (R08648, EC 2.2.1.6). Catalysed by acetolactate synthase I/II/III large subunit: CPTA_01452; acetolactate synthase I/III small subunit: CPTA_01454.
7. (S)-2-Aceto-2-hydroxybutanoate <=> (R)-3-Hydroxy-3-methyl-2-oxopentanoate (R05069, EC 1.1.1.86). Catalysed by ketol-acid reductoisomerase: CPTA_01455.
8. (R)-3-Hydroxy-3-methyl-2-oxopentanoate <=> (R)-2,3-Dihydroxy-3-methylpentanoate. (R)-2,3-Dihydroxy-3-methylpentanoate + NADP+ <=> (R)-3-Hydroxy-3-methyl-2-oxopentanoate + NADPH + H+ (R05068, EC 1.1.1.86). Catalysed by ketol-acid reductoisomerase: CPTA_01455.
9. (R)-2,3-Dihydroxy-3-methylpentanoate => (S)-3-Methyl-2-oxopentanoic acid. (R)-2,3-Dihydroxy-3-methylpentanoate <=> (S)-3-Methyl-2-oxopentanoic acid + H2O (R05070, EC 4.2.1.9). Catalysed by dihydroxy-acid dehydratase: CPTA_01448.
10. (S)-3-Methyl-2-oxopentanoic acid => L-Isoleucine. L-Isoleucine + 2-Oxoglutarate <=> (S)-3-Methyl-2-oxopentanoic acid + L-Glutamate (R02199, EC 2.6.1.42). Catalysed by branched-chain amino acid aminotransferase: CPTA_02019.

[Leucine biosynthesis, 2-oxoisovalerate => 2-oxoisocaproate (module M00432, complete in this genome)]
1. 3-Methyl-2-oxobutanoic acid + Acetyl-CoA => alpha-Isopropylmalate. alpha-Isopropylmalate + CoA <=> Acetyl-CoA + 3-Methyl-2-oxobutanoic acid + H2O (R01213, EC 2.3.3.13). Catalysed by 2-isopropylmalate synthase: CPTA_00689.
2. alpha-Isopropylmalate <=> (2R,3S)-3-Isopropylmalate. alpha-Isopropylmalate <=> 2-Isopropylmaleate + H2O (R03968, EC 4.2.1.33). Catalysed by 3-isopropylmalate/(R)-2-methylmalate dehydratase large subunit: CPTA_01474; 3-isopropylmalate/(R)-2-methylmalate dehydratase small subunit: CPTA_01475. Then: (2R,3S)-3-Isopropylmalate <=> 2-Isopropylmaleate + H2O (R04001, EC 4.2.1.33). Catalysed by 3-isopropylmalate/(R)-2-methylmalate dehydratase large subunit: CPTA_01474; 3-isopropylmalate/(R)-2-methylmalate dehydratase small subunit: CPTA_01475.
3. (2R,3S)-3-Isopropylmalate => 4-Methyl-2-oxopentanoate. (2R,3S)-3-Isopropylmalate + NAD+ <=> (2S)-2-Isopropyl-3-oxosuccinate + NADH + H+ (R04426, EC 1.1.1.85). Catalysed by 3-isopropylmalate dehydrogenase: CPTA_01460. Then: 4-Methyl-2-oxopentanoate + CO2 <=> (2S)-2-Isopropyl-3-oxosuccinate (R01652). Non-enzymatic.

[Isoleucine biosynthesis, pyruvate => 2-oxobutanoate (module M00535, partly present)]
1. Pyruvate => (R)-2-Methylmalate. Reaction R07399. No gene is listed for this step.
2. (R)-2-Methylmalate => 2-Methylmaleate. (R)-2-Methylmalate <=> 2-Methylmaleate + H2O (R03896, EC 4.2.1.35). Catalysed by 3-isopropylmalate/(R)-2-methylmalate dehydratase large subunit: CPTA_01474; 3-isopropylmalate/(R)-2-methylmalate dehydratase small subunit: CPTA_01475.
3. 2-Methylmaleate => D-erythro-3-Methylmalate. 2-Methylmaleate + H2O <=> D-erythro-3-Methylmalate (R03898, EC 4.2.1.35). Catalysed by 3-isopropylmalate/(R)-2-methylmalate dehydratase large subunit: CPTA_01474; 3-isopropylmalate/(R)-2-methylmalate dehydratase small subunit: CPTA_01475.
4. D-erythro-3-Methylmalate => 2-Oxobutanoate. 2-Oxobutanoate + CO2 + NADH + H+ <=> D-erythro-3-Methylmalate + NAD+ (R00994, EC 1.1.1.85). Catalysed by 3-isopropylmalate dehydrogenase: CPTA_01460.

[Further reactions]
L-Threonine => 2-Oxobutanoate. L-Threonine <=> 2-Oxobutanoate + Ammonia (R00996, EC 4.3.1.19). Catalysed by threonine dehydratase: CPTA_01959.
3-Methyl-2-oxobutanoic acid <=> L-Valine. L-Valine + Pyruvate <=> 3-Methyl-2-oxobutanoic acid + L-Alanine (R01215, EC 2.6.1.66). Catalysed by alanine-synthesizing transaminase: CPTA_00317.
L-Leucine <=> 4-Methyl-2-oxopentanoate. L-Leucine + 2-Oxoglutarate <=> 4-Methyl-2-oxopentanoate + L-Glutamate (R01090, EC 2.6.1.42). Catalysed by branched-chain amino acid aminotransferase: CPTA_02019.

[Modules complete in this genome]
Valine/isoleucine biosynthesis, pyruvate => valine / 2-oxobutanoate => isoleucine (M00019)
Isoleucine biosynthesis, threonine => 2-oxobutanoate => isoleucine (M00570)
Leucine biosynthesis, 2-oxoisovalerate => 2-oxoisocaproate (M00432)
